# Metabolic pathways - Wansuia hejianensis (part 2 of 6)
KEGG pathway whj01100
Organism: Wansuia hejianensis (Prokaryotes > Bacteria > Clostridia > Wansuia)
Derived from the reference map by orthology, which does not show that the pathway is active here.

Leucine biosynthesis, 2-oxoisovalerate => 2-oxoisocaproate (module M00432, complete in this genome):
(3) (2R,3S)-3-Isopropylmalate <=> 4-Methyl-2-oxopentanoate. (2R,3S)-3-Isopropylmalate + NAD+ <=> (2S)-2-Isopropyl-3-oxosuccinate + NADH + H+ (R04426, EC 1.1.1.85). Catalysed by 3-isopropylmalate dehydrogenase: leuB (H9Q79_02015). Then: 4-Methyl-2-oxopentanoate + CO2 <=> (2S)-2-Isopropyl-3-oxosuccinate (R01652). Non-enzymatic.

Pyruvate oxidation, pyruvate => acetyl-CoA (module M00307, complete in this genome):
(1) Pyruvate + Thiamin diphosphate => 2-(alpha-Hydroxyethyl)thiamine diphosphate. Pyruvate + Thiamin diphosphate <=> 2-(alpha-Hydroxyethyl)thiamine diphosphate + CO2 (R00014, EC 2.2.1.6). Catalysed by acetolactate synthase I/II/III large subunit: ilvB, H9Q79_08195; acetolactate synthase I/III small subunit: ilvN.
(2) 2-(alpha-Hydroxyethyl)thiamine diphosphate + Enzyme N6-(lipoyl)lysine => [Dihydrolipoyllysine-residue acetyltransferase] S-acetyldihydrolipoyllysine + Thiamin diphosphate. Reaction R03270. No gene is listed for this step.
(3) [Dihydrolipoyllysine-residue acetyltransferase] S-acetyldihydrolipoyllysine => Acetyl-CoA + Enzyme N6-(dihydrolipoyl)lysine. Acetyl-CoA + Enzyme N6-(dihydrolipoyl)lysine <=> CoA + [Dihydrolipoyllysine-residue acetyltransferase] S-acetyldihydrolipoyllysine (R02569, EC 2.3.1.12). Catalysed by pyruvate dehydrogenase E2 component (dihydrolipoyllysine-residue acetyltransferase): H9Q79_05320, H9Q79_06975.
* Alternative to steps 1-3: Pyruvate <=> Acetyl-CoA. Pyruvate + CoA + NAD+ <=> Acetyl-CoA + CO2 + NADH + H+ (R00209, EC 1.2.1.104). Catalysed by dihydrolipoyl dehydrogenase: lpdA (H9Q79_05315), lpdA (H9Q79_06970); pyruvate dehydrogenase E2 component (dihydrolipoyllysine-residue acetyltransferase): H9Q79_05320, H9Q79_06975. Alternatively: 2 Reduced ferredoxin + Acetyl-CoA + CO2 + 2 H+ <=> 2 Oxidized ferredoxin + Pyruvate + CoA (R01196, EC 1.2.7.1, 1.2.7.11). Catalysed by 2-oxoglutarate/2-oxoacid ferredoxin oxidoreductase subunit alpha: H9Q79_03340; 2-oxoglutarate/2-oxoacid ferredoxin oxidoreductase subunit beta: H9Q79_03345; pyruvate-ferredoxin/flavodoxin oxidoreductase: nifJ (H9Q79_06845), nifJ (H9Q79_08850). Alternatively: Pyruvate + CoA + Oxidized flavodoxin <=> Acetyl-CoA + CO2 + Reduced flavodoxin (R10866, EC 1.2.8.1). Catalysed by pyruvate-ferredoxin/flavodoxin oxidoreductase: nifJ.
(4) Enzyme N6-(dihydrolipoyl)lysine <=> Enzyme N6-(lipoyl)lysine. Enzyme N6-(dihydrolipoyl)lysine + NAD+ <=> Enzyme N6-(lipoyl)lysine + NADH + H+ (R07618, EC 1.8.1.4). Catalysed by dihydrolipoyl dehydrogenase: lpdA.

dTDP-L-Rha biosynthesis, Glc-1P => dTDP-L-Rha (module M00793, complete in this genome):
(1) D-Glucose 1-phosphate <=> dTDP-glucose. dTTP + D-Glucose 1-phosphate <=> Diphosphate + dTDP-glucose (R02328, EC 2.7.7.24). Catalysed by glucose-1-phosphate thymidylyltransferase: rfbA (H9Q79_08130).
(2) dTDP-glucose <=> dTDP-4-oxo-6-deoxy-D-glucose. dTDP-glucose <=> dTDP-4-oxo-6-deoxy-D-glucose + H2O (R06513, EC 4.2.1.46). Catalysed by dTDP-glucose 4,6-dehydratase: rfbB (H9Q79_08135).
(3) dTDP-4-oxo-6-deoxy-D-glucose <=> dTDP-4-dehydro-beta-L-rhamnose (R06514, EC 5.1.3.13). Catalysed by dTDP-4-dehydrorhamnose 3,5-epimerase: rfbC (H9Q79_08125).
(4) dTDP-4-dehydro-beta-L-rhamnose <=> dTDP-L-rhamnose. dTDP-L-rhamnose + NADP+ <=> dTDP-4-dehydro-beta-L-rhamnose + NADPH + H+ (R02777, EC 1.1.1.133). Catalysed by dTDP-4-dehydrorhamnose reductase: rfbD (H9Q79_08375).

Proline biosynthesis, glutamate => proline (module M00015, complete in this genome):
(1) L-Glutamate <=> L-Glutamyl 5-phosphate. ATP + L-Glutamate <=> ADP + L-Glutamyl 5-phosphate (R00239, EC 2.7.2.11). Catalysed by glutamate 5-kinase: proB (H9Q79_04490).
(2) L-Glutamyl 5-phosphate <=> L-Glutamate 5-semialdehyde. L-Glutamate 5-semialdehyde + Orthophosphate + NADP+ <=> L-Glutamyl 5-phosphate + NADPH + H+ (R03313, EC 1.2.1.41). Catalysed by glutamate-5-semialdehyde dehydrogenase: H9Q79_04505.
(3) L-Glutamate 5-semialdehyde <=> (S)-1-Pyrroline-5-carboxylate. L-Glutamate 5-semialdehyde <=> (S)-1-Pyrroline-5-carboxylate + H2O (R03314). Non-enzymatic.
(4) (S)-1-Pyrroline-5-carboxylate <=> L-Proline. L-Proline + NADP+ <=> (S)-1-Pyrroline-5-carboxylate + NADPH + H+ (R01251, EC 1.5.1.2). Catalysed by pyrroline-5-carboxylate reductase: proC (H9Q79_07645).

Arginine biosynthesis, ornithine => arginine (module M00844, complete in this genome):
(1) Carbamoyl phosphate + L-Ornithine <=> L-Citrulline. Carbamoyl phosphate + L-Ornithine <=> Orthophosphate + L-Citrulline (R01398, EC 2.1.3.3). Catalysed by ornithine carbamoyltransferase: argF (H9Q79_12250).
(2) L-Citrulline + L-Aspartate <=> N-(L-Arginino)succinate. ATP + L-Citrulline + L-Aspartate <=> AMP + Diphosphate + N-(L-Arginino)succinate (R01954, EC 6.3.4.5). Catalysed by argininosuccinate synthase: H9Q79_08595.
(3) N-(L-Arginino)succinate <=> L-Arginine + Fumarate. N-(L-Arginino)succinate <=> Fumarate + L-Arginine (R01086, EC 4.3.2.1). Catalysed by argininosuccinate lyase: argH (H9Q79_02545).

Glycogen biosynthesis, glucose-1P => glycogen/starch (module M00854, complete in this genome):
(1) D-Glucose 1-phosphate <=> UDP-glucose. Reaction R00289. No gene is listed for this step.
(2) UDP-glucose <=> Amylose. Reaction R00292. No gene is listed for this step.
(3) From the substrate of step 1: D-Glucose 1-phosphate <=> ADP-glucose. ATP + D-Glucose 1-phosphate <=> Diphosphate + ADP-glucose (R00948, EC 2.7.7.27). Catalysed by glucose-1-phosphate adenylyltransferase: H9Q79_16125, glgD (H9Q79_16130).
(4) ADP-glucose <=> Amylose. ADP-glucose + Amylose <=> ADP + Amylose (R02421, EC 2.4.1.21). Catalysed by starch synthase: glgA (H9Q79_00175).
(5) Amylose <=> Starch (R02110, EC 2.4.1.18). Catalysed by 1,4-alpha-glucan branching enzyme: glgB (H9Q79_01820), glgB (H9Q79_13545).

Cysteine biosynthesis, serine => cysteine (module M00021, complete in this genome):
(1) L-Serine <=> O-Acetyl-L-serine. L-Serine + Acetyl-CoA <=> O-Acetyl-L-serine + CoA (R00586, EC 2.3.1.30). Catalysed by serine O-acetyltransferase: H9Q79_16860.
(2) O-Acetyl-L-serine + Hydrogen sulfide <=> L-Cysteine. O-Acetyl-L-serine + Hydrogen sulfide <=> L-Cysteine + Acetate (R00897, EC 2.5.1.47). Catalysed by cysteine synthase: cysK (H9Q79_07190), cysK (H9Q79_11095), cysK (H9Q79_16370).

Phosphate acetyltransferase-acetate kinase pathway, acetyl-CoA => acetate (module M00579, complete in this genome):
(1) Acetyl-CoA <=> Acetyl phosphate. Acetyl-CoA + Orthophosphate <=> CoA + Acetyl phosphate (R00230, EC 2.3.1.8). Catalysed by phosphate acetyltransferase: pta (H9Q79_02465); putative phosphotransacetylase: H9Q79_16975.
(2) Acetyl phosphate <=> Acetate. ATP + Acetate <=> ADP + Acetyl phosphate (R00315, EC 2.7.2.1). Catalysed by acetate kinase: H9Q79_02470.

UDP-Galf biosynthesis, UDP-Glc => UDP-Galf (module M01004, complete in this genome):
(1) UDP-glucose <=> UDP-alpha-D-galactose (R00291, EC 5.1.3.2). Catalysed by UDP-glucose 4-epimerase: galE (H9Q79_06155).
(2) UDP-alpha-D-galactose <=> UDP-alpha-D-galactofuranose (R00505, EC 5.4.99.9). Catalysed by UDP-galactopyranose mutase: glf (H9Q79_01010).

Tetrahydrofolate biosynthesis, GTP => THF (module M00126, partly present):
(1) GTP <=> Formamidopyrimidine nucleoside triphosphate. GTP + H2O <=> Formamidopyrimidine nucleoside triphosphate (R00428, EC 3.5.4.16). Catalysed by GTP cyclohydrolase IA: folE (H9Q79_02650).
(2) Formamidopyrimidine nucleoside triphosphate <=> 2,5-Diaminopyrimidine nucleoside triphosphate. Formamidopyrimidine nucleoside triphosphate + H2O <=> 2,5-Diaminopyrimidine nucleoside triphosphate + Formate (R05046, EC 3.5.4.16). Catalysed by GTP cyclohydrolase IA: folE.
(3) 2,5-Diaminopyrimidine nucleoside triphosphate <=> 2,5-Diamino-6-(5'-triphosphoryl-3',4'-trihydroxy-2'-oxopentyl)-amino-4-oxopyrimidine (R05048, EC 3.5.4.16). Catalysed by GTP cyclohydrolase IA: folE.
(4) 2,5-Diamino-6-(5'-triphosphoryl-3',4'-trihydroxy-2'-oxopentyl)-amino-4-oxopyrimidine <=> 7,8-Dihydroneopterin 3'-triphosphate. 7,8-Dihydroneopterin 3'-triphosphate + H2O <=> 2,5-Diamino-6-(5'-triphosphoryl-3',4'-trihydroxy-2'-oxopentyl)-amino-4-oxopyrimidine (R04639, EC 3.5.4.16). Catalysed by GTP cyclohydrolase IA: folE.
(5) 7,8-Dihydroneopterin 3'-triphosphate <=> Dihydroneopterin phosphate. Reaction R04638. No gene is listed for this step.
(6) Dihydroneopterin phosphate <=> 7,8-Dihydroneopterin. Reaction R04621. No gene is listed for this step.
(7) 7,8-Dihydroneopterin <=> 6-(Hydroxymethyl)-7,8-dihydropterin. 7,8-Dihydroneopterin <=> Glycolaldehyde + 6-(Hydroxymethyl)-7,8-dihydropterin (R03504, EC 4.1.2.25). Catalysed by dihydroneopterin aldolase / 2-amino-4-hydroxy-6-hydroxymethyldihydropteridine diphosphokinase: folK (H9Q79_02665).
(8) 6-(Hydroxymethyl)-7,8-dihydropterin <=> 6-Hydroxymethyl-7,8-dihydropterin diphosphate. ATP + 6-(Hydroxymethyl)-7,8-dihydropterin <=> AMP + 6-Hydroxymethyl-7,8-dihydropterin diphosphate (R03503, EC 2.7.6.3). Catalysed by dihydroneopterin aldolase / 2-amino-4-hydroxy-6-hydroxymethyldihydropteridine diphosphokinase: folK.
(9) From the product of step 7: 6-(Hydroxymethyl)-7,8-dihydropterin <=> Dihydropteroate. 6-(Hydroxymethyl)-7,8-dihydropterin + 4-Aminobenzoate <=> Dihydropteroate + H2O (R03066, EC 2.5.1.15). Catalysed by dihydropteroate synthase: folP (H9Q79_02660).
(10) From the product of step 8: 6-Hydroxymethyl-7,8-dihydropterin diphosphate <=> Dihydropteroate. 6-Hydroxymethyl-7,8-dihydropterin diphosphate + 4-Aminobenzoate <=> Diphosphate + Dihydropteroate (R03067, EC 2.5.1.15). Catalysed by dihydropteroate synthase: folP.
(11) Dihydropteroate <=> Dihydrofolate. ATP + Dihydropteroate + L-Glutamate <=> ADP + Orthophosphate + Dihydrofolate (R02237, EC 6.3.2.12, 6.3.2.17). Catalysed by dihydrofolate synthase / folylpolyglutamate synthase: H9Q79_03550, H9Q79_11750.
(12) Dihydrofolate <=> Tetrahydrofolate. Tetrahydrofolate + NAD+ <=> Dihydrofolate + NADH + H+ (R00936, EC 1.5.1.3). Catalysed by dihydrofolate reductase: H9Q79_08040. Alternatively: Tetrahydrofolate + NADP+ <=> Dihydrofolate + NADPH + H+ (R00939, EC 1.5.1.3). Catalysed by dihydrofolate reductase: H9Q79_08040.

Cobalamin biosynthesis, anaerobic, uroporphyrinogen III => sirohydrochlorin => cobyrinate a,c-diamide (module M00924, partly present):
(1) Uroporphyrinogen III <=> Precorrin 2. 2 S-Adenosyl-L-methionine + Uroporphyrinogen III <=> 2 S-Adenosyl-L-homocysteine + Precorrin 2 (R03194, EC 2.1.1.107). Catalysed by uroporphyrinogen III methyltransferase / synthase: cobA (H9Q79_03995).
(2) Precorrin 2 <=> Sirohydrochlorin. Precorrin 2 + NAD+ <=> Sirohydrochlorin + NADH + H+ (R03947, EC 1.3.1.76). Catalysed by precorrin-2 dehydrogenase: H9Q79_03985.
(3) Sirohydrochlorin <=> Cobalt-sirohydrochlorin. Reaction R05807. No gene is listed for this step.
(4) Cobalt-sirohydrochlorin <=> Cobalt-factor III. Cobalt-sirohydrochlorin + S-Adenosyl-L-methionine <=> Cobalt-factor III + S-Adenosyl-L-homocysteine (R05808, EC 2.1.1.151). Catalysed by precorrin-2/cobalt-factor-2 C20-methyltransferase: cobI (H9Q79_03900).
(5) Cobalt-factor III <=> Cobalt-precorrin 4. S-Adenosyl-L-methionine + Cobalt-factor III + Reduced acceptor <=> S-Adenosyl-L-homocysteine + Cobalt-precorrin 4 + Acceptor (R11580, EC 2.1.1.272). Catalysed by precorrin-3B C17-methyltransferase / cobalt-factor III methyltransferase: cobJ (H9Q79_03915).
(6) Cobalt-precorrin 4 <=> Cobalt-precorrin 5A. Cobalt-precorrin 4 + S-Adenosyl-L-methionine <=> Cobalt-precorrin 5A + S-Adenosyl-L-homocysteine (R05810, EC 2.1.1.271). Catalysed by precorrin-4/cobalt-precorrin-4 C11-methyltransferase: cobM (H9Q79_03905).
(7) Cobalt-precorrin 5A <=> Cobalt-precorrin 5B. Cobalt-precorrin 5A + H2O <=> Cobalt-precorrin 5B + Acetaldehyde (R07772, EC 3.7.1.12). Catalysed by cobalt-precorrin 5A hydrolase: H9Q79_03910.
(8) Cobalt-precorrin 5B <=> Cobalt-precorrin 6. Cobalt-precorrin 5B + S-Adenosyl-L-methionine <=> Cobalt-precorrin 6 + S-Adenosyl-L-homocysteine (R07773, EC 2.1.1.195). Catalysed by cobalt-precorrin-5B (C1)-methyltransferase: cbiD (H9Q79_03895).
(9) Cobalt-precorrin 6 <=> Cobalt-dihydro-precorrin 6. Reaction R05812. No gene is listed for this step.
(10) Cobalt-dihydro-precorrin 6 <=> Cobalt-precorrin 7. Cobalt-dihydro-precorrin 6 + S-Adenosyl-L-methionine <=> Cobalt-precorrin 7 + S-Adenosyl-L-homocysteine + CO2 (R07774, EC 2.1.1.196). Catalysed by precorrin-6B C5,15-methyltransferase / cobalt-precorrin-6B C5,C15-methyltransferase: cobK (H9Q79_03920).
(11) Cobalt-precorrin 7 <=> Cobalt-precorrin 8. Cobalt-precorrin 7 + S-Adenosyl-L-methionine <=> Cobalt-precorrin 8 + S-Adenosyl-L-homocysteine (R07775, EC 2.1.1.289). Catalysed by precorrin-6B C5,15-methyltransferase / cobalt-precorrin-6B C5,C15-methyltransferase: cobK.
(12) Cobalt-precorrin 8 <=> Cobyrinate (R05814, EC 5.4.99.60). Catalysed by precorrin-8X/cobalt-precorrin-8 methylmutase: H9Q79_03945.
(13) Cobyrinate <=> Cob(II)yrinate a,c diamide. Cobyrinate + 2 L-Glutamine + 2 ATP + 2 H2O <=> Cob(II)yrinate a,c diamide + 2 L-Glutamate + 2 ADP + 2 Orthophosphate (R05815, EC 6.3.5.11). Catalysed by cobyrinic acid a,c-diamide synthase: H9Q79_03925.

De novo purine biosynthesis, PRPP + glutamine => IMP (module M00048, partly present):
(1) 5-Phospho-alpha-D-ribose 1-diphosphate + L-Glutamine <=> 5-Phosphoribosylamine. 5-Phosphoribosylamine + Diphosphate + L-Glutamate <=> L-Glutamine + 5-Phospho-alpha-D-ribose 1-diphosphate + H2O (R01072, EC 2.4.2.14). Catalysed by amidophosphoribosyltransferase: H9Q79_04280, H9Q79_16770.
(2) 5-Phosphoribosylamine <=> 5'-Phosphoribosylglycinamide. ATP + 5-Phosphoribosylamine + Glycine <=> ADP + Orthophosphate + 5'-Phosphoribosylglycinamide (R04144, EC 6.3.4.13). Catalysed by phosphoribosylamine---glycine ligase: purD (H9Q79_01560).
(3) 5'-Phosphoribosylglycinamide <=> 5'-Phosphoribosyl-N-formylglycinamide. 10-Formyltetrahydrofolate + 5'-Phosphoribosylglycinamide <=> Tetrahydrofolate + 5'-Phosphoribosyl-N-formylglycinamide (R04325, EC 2.1.2.2). Catalysed by phosphoribosylglycinamide formyltransferase 1: H9Q79_01555.
(4) 5'-Phosphoribosyl-N-formylglycinamide <=> 2-(Formamido)-N1-(5'-phosphoribosyl)acetamidine. ATP + 5'-Phosphoribosyl-N-formylglycinamide + L-Glutamine + H2O <=> ADP + Orthophosphate + 2-(Formamido)-N1-(5'-phosphoribosyl)acetamidine + L-Glutamate (R04463, EC 6.3.5.3). Catalysed by phosphoribosylformylglycinamidine synthase: H9Q79_01110.
(5) 2-(Formamido)-N1-(5'-phosphoribosyl)acetamidine <=> Aminoimidazole ribotide. ATP + 2-(Formamido)-N1-(5'-phosphoribosyl)acetamidine <=> ADP + Orthophosphate + Aminoimidazole ribotide (R04208, EC 6.3.3.1). Catalysed by phosphoribosylformylglycinamidine cyclo-ligase: H9Q79_01550.
(6) Aminoimidazole ribotide <=> 5-Carboxyamino-1-(5-phospho-D-ribosyl)imidazole. Reaction R07404. No gene is listed for this step.
(7) 5-Carboxyamino-1-(5-phospho-D-ribosyl)imidazole <=> 1-(5-Phospho-D-ribosyl)-5-amino-4-imidazolecarboxylate (R07405, EC 5.4.99.18). Catalysed by 5-(carboxyamino)imidazole ribonucleotide mutase: purE (H9Q79_01545).
(8) 1-(5-Phospho-D-ribosyl)-5-amino-4-imidazolecarboxylate <=> 1-(5'-Phosphoribosyl)-5-amino-4-(N-succinocarboxamide)-imidazole. ATP + 1-(5-Phospho-D-ribosyl)-5-amino-4-imidazolecarboxylate + L-Aspartate <=> ADP + Orthophosphate + 1-(5'-Phosphoribosyl)-5-amino-4-(N-succinocarboxamide)-imidazole (R04591, EC 6.3.2.6). Catalysed by phosphoribosylaminoimidazole-succinocarboxamide synthase: H9Q79_10875.
(9) 1-(5'-Phosphoribosyl)-5-amino-4-(N-succinocarboxamide)-imidazole <=> 1-(5'-Phosphoribosyl)-5-amino-4-imidazolecarboxamide. 1-(5'-Phosphoribosyl)-5-amino-4-(N-succinocarboxamide)-imidazole <=> Fumarate + 1-(5'-Phosphoribosyl)-5-amino-4-imidazolecarboxamide (R04559, EC 4.3.2.2). Catalysed by adenylosuccinate lyase: H9Q79_10870.
(10) 1-(5'-Phosphoribosyl)-5-amino-4-imidazolecarboxamide <=> 1-(5'-Phosphoribosyl)-5-formamido-4-imidazolecarboxamide. 10-Formyltetrahydrofolate + 1-(5'-Phosphoribosyl)-5-amino-4-imidazolecarboxamide <=> Tetrahydrofolate + 1-(5'-Phosphoribosyl)-5-formamido-4-imidazolecarboxamide (R04560, EC 2.1.2.3). Catalysed by phosphoribosylaminoimidazolecarboxamide formyltransferase / IMP cyclohydrolase: H9Q79_16685.
(11) 1-(5'-Phosphoribosyl)-5-formamido-4-imidazolecarboxamide <=> IMP. IMP + H2O <=> 1-(5'-Phosphoribosyl)-5-formamido-4-imidazolecarboxamide (R01127, EC 3.5.4.10). Catalysed by phosphoribosylaminoimidazolecarboxamide formyltransferase / IMP cyclohydrolase: H9Q79_16685; IMP cyclohydrolase: H9Q79_16680.

Riboflavin biosynthesis, plants and bacteria, GTP => riboflavin/FMN/FAD (module M00125, partly present):
(1) GTP <=> 2,5-Diamino-6-(5-phospho-D-ribosylamino)pyrimidin-4(3H)-one. GTP + 4 H2O <=> Formate + 2,5-Diamino-6-(5-phospho-D-ribosylamino)pyrimidin-4(3H)-one + 2 Orthophosphate (R00425, EC 3.5.4.25). Catalysed by 3,4-dihydroxy 2-butanone 4-phosphate synthase / GTP cyclohydrolase II: H9Q79_09980.
(2) 2,5-Diamino-6-(5-phospho-D-ribosylamino)pyrimidin-4(3H)-one <=> 5-Amino-6-(5'-phosphoribosylamino)uracil. 2,5-Diamino-6-(5-phospho-D-ribosylamino)pyrimidin-4(3H)-one + H2O <=> 5-Amino-6-(5'-phosphoribosylamino)uracil + Ammonia (R03459, EC 3.5.4.26). Catalysed by diaminohydroxyphosphoribosylaminopyrimidine deaminase / 5-amino-6-(5-phosphoribosylamino)uracil reductase: ribD (H9Q79_09990).
(3) 5-Amino-6-(5'-phosphoribosylamino)uracil <=> 5-Amino-6-(5'-phospho-D-ribitylamino)uracil. 5-Amino-6-(5'-phospho-D-ribitylamino)uracil + NADP+ <=> 5-Amino-6-(5'-phosphoribosylamino)uracil + NADPH + H+ (R03458, EC 1.1.1.193). Catalysed by diaminohydroxyphosphoribosylaminopyrimidine deaminase / 5-amino-6-(5-phosphoribosylamino)uracil reductase: ribD.
(4) 5-Amino-6-(5'-phospho-D-ribitylamino)uracil <=> 5-Amino-6-(1-D-ribitylamino)uracil. Reaction R07280. No gene is listed for this step.
(5) New starting compound: D-Ribulose 5-phosphate <=> L-3,4-Dihydroxybutan-2-one 4-phosphate. D-Ribulose 5-phosphate <=> L-3,4-Dihydroxybutan-2-one 4-phosphate + Formate (R07281, EC 4.1.99.12). Catalysed by 3,4-dihydroxy 2-butanone 4-phosphate synthase / GTP cyclohydrolase II: H9Q79_09980.
(6) 5-Amino-6-(1-D-ribitylamino)uracil + L-3,4-Dihydroxybutan-2-one 4-phosphate <=> 6,7-Dimethyl-8-(D-ribityl)lumazine. 5-Amino-6-(1-D-ribitylamino)uracil + L-3,4-Dihydroxybutan-2-one 4-phosphate <=> 6,7-Dimethyl-8-(D-ribityl)lumazine + 2 H2O + Orthophosphate (R04457, EC 2.5.1.78). Catalysed by 6,7-dimethyl-8-ribityllumazine synthase: H9Q79_09975.
(7) 6,7-Dimethyl-8-(D-ribityl)lumazine <=> Riboflavin. 2 6,7-Dimethyl-8-(D-ribityl)lumazine <=> Riboflavin + 5-Amino-6-(1-D-ribitylamino)uracil (R00066, EC 2.5.1.9). Catalysed by riboflavin synthase: H9Q79_09985.
(8) Riboflavin <=> FMN. ATP + Riboflavin <=> ADP + FMN (R00549, EC 2.7.1.26). Catalysed by riboflavin kinase / FMN adenylyltransferase: H9Q79_01875.
(9) FMN <=> FAD. ATP + FMN <=> Diphosphate + FAD (R00161, EC 2.7.7.2). Catalysed by riboflavin kinase / FMN adenylyltransferase: H9Q79_01875.

Histidine biosynthesis, PRPP => histidine (module M00026, partly present):
(1) 5-Phospho-alpha-D-ribose 1-diphosphate <=> 1-(5-Phospho-D-ribosyl)-ATP. 1-(5-Phospho-D-ribosyl)-ATP + Diphosphate <=> ATP + 5-Phospho-alpha-D-ribose 1-diphosphate (R01071, EC 2.4.2.17). Catalysed by ATP phosphoribosyltransferase: H9Q79_04860; ATP phosphoribosyltransferase regulatory subunit: hisZ (H9Q79_04865).
(2) 1-(5-Phospho-D-ribosyl)-ATP <=> Phosphoribosyl-AMP. Reaction R04035. No gene is listed for this step.
(3) Phosphoribosyl-AMP <=> 5-(5-Phospho-D-ribosylaminoformimino)-1-(5-phosphoribosyl)-imidazole-4-carboxamide. Reaction R04037. No gene is listed for this step.
(4) 5-(5-Phospho-D-ribosylaminoformimino)-1-(5-phosphoribosyl)-imidazole-4-carboxamide <=> N-(5'-Phospho-D-1'-ribulosylformimino)-5-amino-1-(5''-phospho-D-ribosyl)-4-imidazolecarboxamide (R04640, EC 5.3.1.16). Catalysed by phosphoribosylformimino-5-aminoimidazole carboxamide ribotide isomerase: hisA (H9Q79_12965).
(5) N-(5'-Phospho-D-1'-ribulosylformimino)-5-amino-1-(5''-phospho-D-ribosyl)-4-imidazolecarboxamide <=> D-erythro-1-(Imidazol-4-yl)glycerol 3-phosphate. N-(5'-Phospho-D-1'-ribulosylformimino)-5-amino-1-(5''-phospho-D-ribosyl)-4-imidazolecarboxamide + L-Glutamine <=> D-erythro-1-(Imidazol-4-yl)glycerol 3-phosphate + 1-(5'-Phosphoribosyl)-5-amino-4-imidazolecarboxamide + L-Glutamate (R04558, EC 4.3.2.10). Catalysed by imidazole glycerol-phosphate synthase subunit HisF: hisF (H9Q79_01975), H9Q79_04845; imidazole glycerol-phosphate synthase subunit HisH: hisH (H9Q79_01970).
(6) D-erythro-1-(Imidazol-4-yl)glycerol 3-phosphate <=> 3-(Imidazol-4-yl)-2-oxopropyl phosphate. D-erythro-1-(Imidazol-4-yl)glycerol 3-phosphate <=> 3-(Imidazol-4-yl)-2-oxopropyl phosphate + H2O (R03457, EC 4.2.1.19). Catalysed by imidazoleglycerol-phosphate dehydratase: hisB (H9Q79_04850).
(7) 3-(Imidazol-4-yl)-2-oxopropyl phosphate <=> L-Histidinol phosphate. L-Histidinol phosphate + 2-Oxoglutarate <=> 3-(Imidazol-4-yl)-2-oxopropyl phosphate + L-Glutamate (R03243, EC 2.6.1.9). Catalysed by histidinol-phosphate aminotransferase: H9Q79_07420, H9Q79_15180.
(8) L-Histidinol phosphate <=> L-Histidinol. L-Histidinol phosphate + H2O <=> L-Histidinol + Orthophosphate (R03013, EC 3.1.3.15). Catalysed by histidinol-phosphatase (PHP family): H9Q79_00930.
(9) L-Histidinol <=> L-Histidinal. L-Histidinol + NAD+ <=> L-Histidinal + NADH + H+ (R03012, EC 1.1.1.23). Catalysed by histidinol dehydrogenase: hisD (H9Q79_04855).
(10) L-Histidinal <=> L-Histidine. L-Histidinal + H2O + NAD+ <=> L-Histidine + NADH + H+ (R01163, EC 1.1.1.23). Catalysed by histidinol dehydrogenase: hisD.

Pentose phosphate pathway (Pentose phosphate cycle) (module M00004, partly present):
(1) beta-D-Glucose 6-phosphate <=> D-Glucono-1,5-lactone 6-phosphate. Reaction R02736 or R10907. No gene is listed for this step.
(2) D-Glucono-1,5-lactone 6-phosphate <=> 6-Phospho-D-gluconate. D-Glucono-1,5-lactone 6-phosphate + H2O <=> 6-Phospho-D-gluconate (R02035, EC 3.1.1.31). Catalysed by 6-phosphogluconolactonase: H9Q79_07055.
(3) 6-Phospho-D-gluconate <=> D-Ribulose 5-phosphate. Reaction R01528 or R10221. No gene is listed for this step.
(4) D-Ribulose 5-phosphate <=> D-Xylulose 5-phosphate. Reaction R01529 (rpe), as in step 4 of module M00007.
(5) From the product of step 3: D-Ribulose 5-phosphate <=> D-Ribose 5-phosphate. Reaction R01056 (rpiB, H9Q79_10130, H9Q79_12060, H9Q79_15395, H9Q79_17335), as in step 5 of module M00007.
(6) D-Ribose 5-phosphate + D-Xylulose 5-phosphate <=> Sedoheptulose 7-phosphate + D-Glyceraldehyde 3-phosphate. Reaction R01641 (H9Q79_06940, H9Q79_06945, H9Q79_09580, H9Q79_09585, H9Q79_10545, H9Q79_10550, H9Q79_12085, H9Q79_12190, H9Q79_12195, H9Q79_14635, H9Q79_14640), as in step 3 of module M00007.
(7) Sedoheptulose 7-phosphate + D-Glyceraldehyde 3-phosphate <=> D-Erythrose 4-phosphate + D-Fructose 6-phosphate. Reaction R08575 (fsa), as in step 2 of module M00007.
(8) D-Erythrose 4-phosphate + D-Xylulose 5-phosphate <=> D-Fructose 6-phosphate + D-Glyceraldehyde 3-phosphate. Reaction R01067 (H9Q79_06940, H9Q79_06945, H9Q79_09580, H9Q79_09585, H9Q79_10545, H9Q79_10550, H9Q79_12085, H9Q79_12190, H9Q79_12195, H9Q79_14635, H9Q79_14640), as in step 1 of module M00007.
(9) D-Fructose 6-phosphate <=> alpha-D-Glucose 6-phosphate. Reaction R13199 (H9Q79_13105, H9Q79_11505), as in step 2 of module M00001.
(10) alpha-D-Glucose 6-phosphate <=> beta-D-Glucose 6-phosphate (R02739, EC 5.3.1.9). Catalysed by glucose-6-phosphate isomerase: H9Q79_13105; glucose-6-phosphate isomerase, archaeal: H9Q79_11505.

Citrate cycle (TCA cycle, Krebs cycle) (module M00009, partly present):
(1) Acetyl-CoA + Oxaloacetate <=> Citrate. Citrate + CoA <=> Acetyl-CoA + H2O + Oxaloacetate (R00351, EC 2.3.3.3, 2.3.3.5). Catalysed by 2-methylcitrate synthase: H9Q79_03025, H9Q79_06420; citrate (Re)-synthase: H9Q79_04335.
(2) Citrate <=> Isocitrate. Reaction R01325 then R01900 or R01324. No gene is listed for this step.
(3) Isocitrate <=> 2-Oxoglutarate. Isocitrate + NADP+ <=> Oxalosuccinate + NADPH + H+ (R01899, EC 1.1.1.42). Catalysed by isocitrate dehydrogenase: H9Q79_04345. Then: Oxalosuccinate <=> 2-Oxoglutarate + CO2 (R00268, EC 1.1.1.42). Catalysed by isocitrate dehydrogenase: H9Q79_04345. Alternatively: Isocitrate + NADP+ <=> 2-Oxoglutarate + CO2 + NADPH + H+ (R00267, EC 1.1.1.42). Catalysed by isocitrate dehydrogenase: H9Q79_04345.
(4) 2-Oxoglutarate + Enzyme N6-(lipoyl)lysine => [Dihydrolipoyllysine-residue succinyltransferase] S-succinyldihydrolipoyllysine. Reaction R00621 then R03316 or R01700. No gene is listed for this step.
(5) [Dihydrolipoyllysine-residue succinyltransferase] S-succinyldihydrolipoyllysine => Succinyl-CoA + Enzyme N6-(dihydrolipoyl)lysine. Reaction R02570. No gene is listed for this step.
(6) Enzyme N6-(dihydrolipoyl)lysine <=> Enzyme N6-(lipoyl)lysine. Reaction R07618 (lpdA), as in step 4 of module M00307.
* Alternative to steps 4-5: 2-Oxoglutarate <=> Succinyl-CoA. 2 Reduced ferredoxin + Succinyl-CoA + CO2 + 2 H+ <=> 2 Oxidized ferredoxin + 2-Oxoglutarate + CoA (R01197, EC 1.2.7.11, 1.2.7.3). Catalysed by 2-oxoglutarate/2-oxoacid ferredoxin oxidoreductase subunit alpha: H9Q79_03340; 2-oxoglutarate/2-oxoacid ferredoxin oxidoreductase subunit beta: H9Q79_03345; 2-oxoglutarate ferredoxin oxidoreductase subunit delta: H9Q79_03365; 2-oxoglutarate ferredoxin oxidoreductase subunit gamma: H9Q79_03350.
(7) Succinyl-CoA <=> Succinate. ATP + Succinate + CoA <=> ADP + Orthophosphate + Succinyl-CoA (R00405, EC 6.2.1.5). Catalysed by succinyl-CoA synthetase alpha subunit: sucD (H9Q79_03360); succinyl-CoA synthetase beta subunit: H9Q79_03355.
(8) Succinate <=> Fumarate. Reaction R02164. No gene is listed for this step.
(9) Fumarate <=> (S)-Malate. (S)-Malate <=> Fumarate + H2O (R01082, EC 4.2.1.2). Catalysed by fumarate hydratase subunit alpha: H9Q79_13965; fumarate hydratase subunit beta: H9Q79_13970.
(10) (S)-Malate <=> Oxaloacetate. Reaction R00342 or R00361. No gene is listed for this step.

C5 isoprenoid biosynthesis, non-mevalonate pathway (module M00096, partly present):
(1) D-Glyceraldehyde 3-phosphate + Pyruvate <=> 1-Deoxy-D-xylulose 5-phosphate. Pyruvate + D-Glyceraldehyde 3-phosphate <=> 1-Deoxy-D-xylulose 5-phosphate + CO2 (R05636, EC 2.2.1.7). Catalysed by 1-deoxy-D-xylulose-5-phosphate synthase: H9Q79_18110.
(2) 1-Deoxy-D-xylulose 5-phosphate <=> 2-C-Methyl-D-erythritol 4-phosphate. 2-C-Methyl-D-erythritol 4-phosphate + NADP+ <=> 1-Deoxy-D-xylulose 5-phosphate + NADPH + H+ (R05688, EC 1.1.1.267). Catalysed by 1-deoxy-D-xylulose-5-phosphate reductoisomerase: H9Q79_05475.
(3) 2-C-Methyl-D-erythritol 4-phosphate <=> 4-(Cytidine 5'-diphospho)-2-C-methyl-D-erythritol. 2-C-Methyl-D-erythritol 4-phosphate + CTP <=> 4-(Cytidine 5'-diphospho)-2-C-methyl-D-erythritol + Diphosphate (R05633, EC 2.7.7.60). Catalysed by 2-C-methyl-D-erythritol 4-phosphate cytidylyltransferase: ispD (H9Q79_00615).
(4) 4-(Cytidine 5'-diphospho)-2-C-methyl-D-erythritol <=> 2-Phospho-4-(cytidine 5'-diphospho)-2-C-methyl-D-erythritol. 4-(Cytidine 5'-diphospho)-2-C-methyl-D-erythritol + ATP <=> 2-Phospho-4-(cytidine 5'-diphospho)-2-C-methyl-D-erythritol + ADP (R05634, EC 2.7.1.148). Catalysed by 4-diphosphocytidyl-2-C-methyl-D-erythritol kinase: H9Q79_17430.
(5) 2-Phospho-4-(cytidine 5'-diphospho)-2-C-methyl-D-erythritol <=> 2-C-Methyl-D-erythritol 2,4-cyclodiphosphate. 2-Phospho-4-(cytidine 5'-diphospho)-2-C-methyl-D-erythritol <=> 2-C-Methyl-D-erythritol 2,4-cyclodiphosphate + CMP (R05637, EC 4.6.1.12). Catalysed by 2-C-methyl-D-erythritol 2,4-cyclodiphosphate synthase: H9Q79_01335.
(6) 2-C-Methyl-D-erythritol 2,4-cyclodiphosphate <=> 1-Hydroxy-2-methyl-2-butenyl 4-diphosphate. 2-C-Methyl-D-erythritol 2,4-cyclodiphosphate + 2 Reduced ferredoxin <=> 1-Hydroxy-2-methyl-2-butenyl 4-diphosphate + H2O + 2 Oxidized ferredoxin (R08689, EC 1.17.7.1). Catalysed by (E)-4-hydroxy-3-methylbut-2-enyl-diphosphate synthase: ispG (H9Q79_08035). Alternatively: 1-Hydroxy-2-methyl-2-butenyl 4-diphosphate + H2O + Oxidized flavodoxin <=> 2-C-Methyl-D-erythritol 2,4-cyclodiphosphate + Reduced flavodoxin (R10859, EC 1.17.7.3). Catalysed by (E)-4-hydroxy-3-methylbut-2-enyl-diphosphate synthase: ispG.
(7) 1-Hydroxy-2-methyl-2-butenyl 4-diphosphate <=> Isopentenyl diphosphate. 1-Hydroxy-2-methyl-2-butenyl 4-diphosphate + 2 Reduced ferredoxin + 2 H+ <=> Isopentenyl diphosphate + 2 Oxidized ferredoxin + H2O (R05884, EC 1.17.7.4). Catalysed by 4-hydroxy-3-methylbut-2-en-1-yl diphosphate reductase: ispH (H9Q79_05145).
(8) Isopentenyl diphosphate <=> Dimethylallyl diphosphate. Reaction R01123. No gene is listed for this step.

Thiamine biosynthesis, prokaryotes, AIR (+ DXP/tyrosine) => TMP/TPP (module M00127, partly present):
(1) Sulfur-carrier protein <=> Adenylyl-[sulfur-carrier protein]. Sulfur-carrier protein + ATP <=> Adenylyl-[sulfur-carrier protein] + Diphosphate (R07459, EC 2.7.7.73). Catalysed by sulfur carrier protein ThiS adenylyltransferase: thiF (H9Q79_09910).
(2) Adenylyl-[sulfur-carrier protein] <=> Thiocarboxy-[sulfur-carrier protein]. [Enzyme]-S-sulfanylcysteine + Adenylyl-[sulfur-carrier protein] + Reduced acceptor <=> AMP + Thiocarboxy-[sulfur-carrier protein] + [Enzyme]-cysteine + Acceptor (R07461, EC 2.8.1.4). Catalysed by tRNA uracil 4-sulfurtransferase: thiI (H9Q79_18185).
